One subsystem of S. cerevisiae genome-scale model (GargoyleLizy/HPC_Python_parallel_subp), a genome-scale metabolic model of an organism or community that the file does not name: 10 reactions.

1. Homoserine O-acetyltransferase, EC 2.3.1.31
   acetyl-CoA + L-homoserine ⇌ CoA + O-acetyl-L-homoserine  (c)

2. Sulfate adenylyltransferase, EC 2.7.7.4
   ATP + sulfate → 5'-adenylyl sulfate + diphosphate  (c)

3. Adenylyl-sulfate kinase, EC 2.7.1.25
   5'-adenylyl sulfate + ATP → 3'-phospho-5'-adenylyl sulfate + ADP  (c)

4. Phosphoadenosine phosphosulfate reductase, EC 1.8.4.8
   3'-phospho-5'-adenylyl sulfate + thioredoxin dithiol → adenosine 3',5'-bisphosphate + thioredoxin disulfide + sulfite  (c)

5. 3'(2'),5'-bisphosphate nucleotidase, EC 3.1.3.7
   adenosine 3',5'-bisphosphate → AMP + phosphate  (c)

6. Sulfite reductase [NADPH] subunit beta, EC 1.8.1.2
   3 NADPH + sulfite ⇌ H2S + 3 NADP(+)  (c)

7. Sulfite reductase [NADPH] flavoprotein component, EC 1.8.1.2
   3 NADPH + sulfite ⇌ H2S + 3 NADP(+)  (c)

8. Putative cysteine synthase, EC 2.5.1.47
   H2S + O-acetyl-L-serine → acetate + L-cysteine  (c)

9. ADP-sulfurylase, EC 2.7.7.5
   ADP + sulfate ⇌ 5'-adenylyl sulfate + phosphate  (c)

10. Serine transacetylase, EC 2.3.1.30
   acetyl-CoA + L-serine → CoA + O-acetyl-L-serine  (c)

Subsystem: Cysteine metabolism